KBase model GCF_000565195.1: Terpenoid backbone biosynthesis
Organism: Spiroplasma mirum ATCC 29335
12 reactions and 4 genes.
The model file names no subsystems; reactions are grouped by the subsystem or pathway that their identifiers have in BiGG, VMH, KEGG or MetaCyc, so a group may be only a fragment of its pathway.

1. dimethyallyl diphosphate:NADP+ oxidoreductase, EC 1.17.1.2
   NADPH + H+ + 1-Hydroxy-2-methyl-2-butenyl 4-diphosphate => H2O + NADP + DMAPP  (cytosol)
   Genes: P344_RS03865

2. Dimethylallyl-diphosphate:isopentenyl-diphosphate, EC 2.5.1.1
   Isopentenyldiphosphate + DMAPP => PPi + H+ + Geranyldiphosphate  (cytosol)

3. Geranyl-diphosphate:isopentenyl-diphosphate geranyltrans-transferase, EC 2.5.1.10
   Isopentenyldiphosphate + Geranyldiphosphate => PPi + H+ + Farnesyldiphosphate  (cytosol)

4. Undecaprenyl diphosphate synthase, EC 2.5.1.31
   8 Isopentenyldiphosphate + Farnesyldiphosphate <=> 8 PPi + 8 H+ + Bactoprenyl diphosphate  (cytosol)
   Genes: P344_RS03930

5. (2E,6E)-farnesyl-diphosphate:isopentenyl-diphosphate farnesyltranstransferase (adding 3 isopentenyl units), EC 2.5.1.83
   3 Isopentenyldiphosphate + Farnesyldiphosphate => 3 PPi + 3 H+ + all-trans-Hexaprenyl diphosphate  (cytosol)

6. 1-Deoxy-D-xylulose-5-phosphate isomeroreductase, EC 1.1.1.267
   NADP + 2-C-methyl-D-erythritol4-phosphate <=> NADPH + H+ + 1-deoxy-D-xylulose5-phosphate  (cytosol)
   Genes: P344_RS03920

7. 1-hydroxy-2-methyl-2-(E)-butenyl 4-diphosphate reductase (dmpp), EC 1.17.1.2
   NADH + H+ + 1-Hydroxy-2-methyl-2-butenyl 4-diphosphate => H2O + NAD + DMAPP  (cytosol)
   Genes: P344_RS03865

8. isopentenyl-diphosphate:NAD+ oxidoreductase, EC 1.17.1.2
   NADH + H+ + 1-Hydroxy-2-methyl-2-butenyl 4-diphosphate => H2O + NAD + Isopentenyldiphosphate  (cytosol)
   Genes: P344_RS03865

9. isopentenyl-diphosphate:NAD(P)+ oxidoreductase, EC 1.17.1.2
   NADPH + H+ + 1-Hydroxy-2-methyl-2-butenyl 4-diphosphate => H2O + NADP + Isopentenyldiphosphate  (cytosol)
   Genes: P344_RS03865

10. CTP: 2-C-Methyl-D-erythritol 4-phosphate cytidylyltransferase, EC 2.7.7.60
   CTP + 2-C-methyl-D-erythritol4-phosphate => PPi + 4--cytidine5-diphospho-2-C-methyl-D-erythritol  (cytosol)

11. ATP:4-(Cytidine 5'-diphospho)-2-C-methyl-D-erythritol 2-phosphotransferase, EC 2.7.1.148
   ATP + 4--cytidine5-diphospho-2-C-methyl-D-erythritol => ADP + H+ + 2-phospho-4--cytidine5-diphospho-2-C-methyl-D-erythritol  (cytosol)

12. 2-Phospho-4-(cytidine 5'-diphospho)-2-C-methyl-D-erythritol CMP-lyase (cyclizing), EC 4.6.1.12
   2-phospho-4--cytidine5-diphospho-2-C-methyl-D-erythritol <=> CMP + 2-C-methyl-D-erythritol2-4-cyclodiphosphate  (cytosol)
   Genes: P344_RS00970

Genes: P344_RS03865, P344_RS03920, P344_RS00970, P344_RS03930